Lipopolysaccharide Biosynthesis / Recycling in an organism or community that the file does not name
Subsystem of NT5006 (franciscozorrilla/melanie_screen_GEMs), a genome-scale metabolic model of an organism or community that the file does not name. It holds 35 reactions and 8 genes.
The model file names no subsystems; reactions are grouped by the subsystem or pathway that their identifiers have in BiGG, VMH, KEGG or MetaCyc, so a group may be only a fragment of its pathway.

1. 3-deoxy -D-manno-octulosonic -acid 8-phosphate synthase, EC 2.5.1.55
   D-Arabinose 5-phosphate + H2O + Phosphoenolpyruvate → 3-Deoxy-D-manno-octulosonate 8-phosphate + Phosphate  (cytosol)

2. 3-deoxy-manno-octulosonate-8-phosphatase, EC 3.1.3.45
   H2O + 3-Deoxy-D-manno-octulosonate 8-phosphate → 3-Deoxy-D-manno-2-octulosonate + Phosphate  (cytosol)

3. 3-deoxy-manno-octulosonate cytidylyltransferase, EC 2.7.7.38
   CTP + 3-Deoxy-D-manno-2-octulosonate → CMP-3-deoxy-D-manno-octulosonate + Diphosphate  (cytosol)

4. 3-deoxy-D-manno-octulosonic acid transferase (glucosediaminyl)
   CMP-3-deoxy-D-manno-octulosonate + KDO-lipid IV(A) (glucosediaminyl) → CMP + H+ + KDO(2)-lipid IV(A) (glucosediaminyl)  (cytosol)

5. Endotoxin Synthesis (lauroyl transferase) (glucosediaminyl)
   Dodecanoyl-ACP (n-C12:0ACP) + KDO(2)-lipid IV(A) (glucosediaminyl) → Acyl carrier protein + KDO(2)-lipid IV(A) with laurate (glucosediaminyl)  (cytosol)

6. UDP-2-N-acetylglucose-2,3-diamine acyltransferase
   (R)-3-Hydroxytetradecanoyl-[acyl-carrier protein] + UDP-2-N-acetylglucose-2,3-diamine ⇌ Acyl carrier protein + H+ + UDP-3-N-(3-hydroxytetradecanoyl)-2-N-acetylglucosediamine  (cytosol)

7. UDP-3-N-2-N-acetylglucosediamine deacetylase
   H2O + UDP-3-N-(3-hydroxytetradecanoyl)-2-N-acetylglucosediamine → Acetate + UDP-3-N-(3-hydroxytetradecanoyl)-glucose-2,3-diamine  (cytosol)

8. UDP-3-N-(3-hydroxymyristoyl)glucosediamine 2-N-acyltransferase
   (R)-3-Hydroxytetradecanoyl-[acyl-carrier protein] + UDP-3-N-(3-hydroxytetradecanoyl)-glucose-2,3-diamine → Acyl carrier protein + H+ + UDP-2,3-bis(3-hydroxytetradecanoyl)glucosediamine  (cytosol)

9. Lipid A disaccaride synthase (glucosediaminyl)
   2,3-Bis(3-hydroxytetradecanoyl)-beta-D-glucosediamine 1-phosphate + UDP-2,3-bis(3-hydroxytetradecanoyl)glucosediamine → H+ + UDP + Lipid A Disaccharide (glucosediaminyl)  (cytosol)

10. Tetraacyldisaccharide 4'kinase (glucosediaminyl)
   ATP + Lipid A Disaccharide (glucosediaminyl) → ADP + H+ + 2,3,2'3'-Tetrakis(beta-hydroxymyristoyl)-D-glucosaminyl-1,6-beta-D-glucosediaminyl 1,4'-bisphosphate  (cytosol)

11. 3-deoxy-D-manno-octulosonic acid transferase (glucosediaminyl)
   CMP-3-deoxy-D-manno-octulosonate + 2,3,2'3'-Tetrakis(beta-hydroxymyristoyl)-D-glucosaminyl-1,6-beta-D-glucosediaminyl 1,4'-bisphosphate → CMP + H+ + KDO-lipid IV(A) (glucosediaminyl)  (cytosol)

12. UDP-N-2,N-3-di-(3-hydroxyacyl)glucosediamine pyrophosphatase
   H2O + UDP-2,3-bis(3-hydroxytetradecanoyl)glucosediamine → 2 H+ + UMP + 2,3-Bis(3-hydroxytetradecanoyl)-beta-D-glucosediamine 1-phosphate  (cytosol)

13. Endotoxin Synthesis (myristoyl transferase) (glucosediaminyl)
   Myristoyl-ACP (n-C14:0ACP) + KDO(2)-lipid IV(A) with laurate (glucosediaminyl) → Acyl carrier protein + KDO(2)-lipid (A) (glucosediaminyl)  (cytosol)

14. Heptosyltransferase I (LPS core synthesis) (glucosediaminyl)
   ADP-L-glycero-D-manno-heptose + KDO(2)-lipid (A) (glucosediaminyl) → ADP + H+ + Heptosyl-kdo2-lipidA (glucosediaminyl)  (cytosol)

15. Heptosyltransferase II (LPS core synthesis) (glucosediaminyl)
   ADP-L-glycero-D-manno-heptose + Heptosyl-kdo2-lipidA (glucosediaminyl) → ADP + H+ + Heptosyl-heptosyl-kdo2-lipidA (glucosediaminyl)  (cytosol)

16. Glucosyltransferase (LPS core synthesis) (glucosediamine) (glucosyl-(1->4Hep1)-heptosyl-(1->3)-heptosyl-(1->5)-kdo2-lipidA)
   UDPglucose + Heptosyl-heptosyl-kdo2-lipidA (glucosediaminyl) → H+ + UDP + Glucosyl-heptosyl-heptosyl-kdo2-lipidA (glucosediamine)  (cytosol)
   Genes: NZ_CP068170_1_2076

17. Heptosyltransferase (LPS core synthesis) (glucosediamine) (heptosyl-(1->3Hep2)-glucosyl-(1->4Hep1)-heptosyl-(1->3)-heptosyl-(1->5)-kdo2-lipidA)
   ADP-L-glycero-D-manno-heptose + Glucosyl-heptosyl-heptosyl-kdo2-lipidA (glucosediamine) → ADP + H+ + Heptosyl-glucosyl-heptosyl-heptosyl-kdo2-lipidA (glucosediamine)  (cytosol)

18. Geobacter metallireucens modelified lipid A transport via ABC system (periplasm)
   ATP [cytosol] + H2O [cytosol] + Heptosyl-glucosyl-heptosyl-heptosyl-kdo2-lipidA (glucosediamine) [cytosol] → ADP [cytosol] + H+ [cytosol] + Phosphate [cytosol] + Heptosyl-glucosyl-heptosyl-heptosyl-kdo2-lipidA (glucosediamine) [periplasm]
   Genes: NZ_CP068170_1_1186

19. 4-amino-4-deoxy-L-arabinotransferase (LPS lipid A modification, periplasmic face of membrane))
   Undecaprenyl phosphate-4-amino-4-deoxy-L-arabinose + Heptosyl-glucosyl-heptosyl-heptosyl-kdo2-lipidA (glucosediamine) → Undecaprenyl phosphate + 4-Amino-4-deoxy-L-arabinose modified core oligosaccharide lipid A (G. metallireducens, variant 2)  (periplasm)

20. G. metallireducens core lipid A transport via ABC system (periplasm to extracellular)
   ATP [cytosol] + H2O [cytosol] + 4-Amino-4-deoxy-L-arabinose modified core oligosaccharide lipid A (G. metallireducens, variant 2) [periplasm] → ADP [cytosol] + H+ [cytosol] + Phosphate [cytosol] + 4-Amino-4-deoxy-L-arabinose modified core oligosaccharide lipid A (G. metallireducens, variant 2) [extracellular space]
   Genes: NZ_CP068170_1_2376

21. Undecaprenyl phosphate transport (cytoplasm to periplasm)
   Undecaprenyl phosphate [periplasm] → Undecaprenyl phosphate [cytosol]

22. Galactosyltransferase LPS O antigen biosynthesis
   Undecaprenyl phosphate + UDPgalactose → UMP + Undecaprenyl-diphosphate-galactose  (cytosol)

23. Rhamnosyl transferase LPS O antigen biosynthesis
   DTDP-L-rhamnose + Undecaprenyl-diphosphate-galactose → DTDP + H+ + Undecaprenyl-diphosphate-galactose-rhamnose  (cytosol)

24. Mannosyl transferase LPS O antigen biosynthesis
   GDP-D-mannose + Undecaprenyl-diphosphate-galactose-rhamnose → GDP + H+ + Undecaprenyl-diphosphate-galactose-rhamnose-mannose  (cytosol)

25. Abequosyl transferase LPS O antigen biosynthesis
   Undecaprenyl-diphosphate-galactose-rhamnose-mannose + CDP-abequose → CDP + H+ + Undecaprenyl diphosphate galactose-rhamnose-mannose-abequose  (cytosol)

26. Sedoheptulose 7-phosphate isomerase, EC 5.3.1.28
   Sedoheptulose 7-phosphate → D-Glycero-D-manno-heptose 7-phosphate  (cytosol)
   Genes: NZ_CP068170_1_35

27. D-glycero-D-manno-heptose 7-phosphate kinase
   ATP + D-Glycero-D-manno-heptose 7-phosphate → ADP + D-Glycero-D-manno-heptose 1,7-bisphosphate + H+  (cytosol)
   Genes: NZ_CP068170_1_2911

28. D-glycero-D-manno-heptose 1,7-bisphosphate phosphatase
   D-Glycero-D-manno-heptose 1,7-bisphosphate + H2O → D-Glycero-D-manno-heptose 1-phosphate + Phosphate  (cytosol)
   Genes: NZ_CP068170_1_1746

29. D-glycero-D-manno-hepose 1-phosphate adenyltransferase, EC 2.7.7.70
   ATP + D-Glycero-D-manno-heptose 1-phosphate + H+ → ADP-D-glycero-D-manno-heptose + Diphosphate  (cytosol)
   Genes: NZ_CP068170_1_2911

30. ADP-D-glycero-D-manno-heptose epimerase, EC 5.1.3.20
   ADP-D-glycero-D-manno-heptose → ADP-L-glycero-D-manno-heptose  (cytosol)

31. UDP-N-acetylglucosamine 3-dehydrogenase, NAD-dependent
   NAD+ + UDP-N-acetyl-D-glucosamine ⇌ H+ + NADH + UDP-2-acetamido-2-deoxy-alpha-D-ribo-hexopyranos-3-ulose  (cytosol)
   Genes: NZ_CP068170_1_2162

32. UDP-2-acetamido-2-deoxy-alpha-D-ribo-hexopyranos-3-ulose 3-aminotransferase
   L-Glutamate + UDP-2-acetamido-2-deoxy-alpha-D-ribo-hexopyranos-3-ulose ⇌ 2-Oxoglutarate + UDP-2-N-acetylglucose-2,3-diamine  (cytosol)
   Genes: NZ_CP068170_1_1823

33. UDP-4''-ketopentose:UDP-4-amino-4-deoxy-L-arabinose aminotransferase, EC 2.6.1.87
   L-Glutamate + UDP-4-keto-pyranose ⇌ 2-Oxoglutarate + Uridine 5''-diphospho-{beta}-4-deoxy-4-amino-L-arabinose  (cytosol)

34. UDP-glucuronate C-4'' decarboxylase, EC 1.1.1.305
   NAD+ + UDP-D-glucuronate → CO2 + NADH + UDP-4-keto-pyranose  (cytosol)

35. Transport (cytoplasm to periplasm)
   Undecaprenyl phosphate-4-amino-4-deoxy-L-arabinose [cytosol] → Undecaprenyl phosphate-4-amino-4-deoxy-L-arabinose [periplasm]